One subsystem of AGORA2 Bacillus cereus E33L, a genome-scale metabolic model of Bacillus cereus E33L, version 2.01: 37 reactions and 70 genes.

1. 6-phospho-beta-glucosidase, EC 3.2.1.86
   H2O + Salicin 6-phosphate -> 2-(Hydroxymethyl)phenol + D-Glucose 6-phosphate  (cytosol)
   Genes: BF28_RS04930 or WP_000048736.1 or BF28_RS26035 or WP_000145773.1

2. alpha-D-Glucose 6-phosphate ketol-isomerase, EC 5.3.1.9
   D-Glucose 6-phosphate <-> beta-D-glucose 6-phosphate  (cytosol)
   Genes: BF28_RS06320 or WP_000103658.1

3. beta-D-Glucose 6-phosphate ketol-isomerase, EC 5.3.1.9
   beta-D-glucose 6-phosphate <-> D-Fructose 6-phosphate  (cytosol)
   Genes: WP_000103658.1 or BF28_RS06320

4. Phosphofructokinase, EC 2.7.1.11
   ATP + D-Fructose 6-phosphate -> ADP + D-Fructose 1,6-bisphosphate + H+  (cytosol)
   Genes: 288681.15.4602_22.peg

5. Fructose-Bisphosphate Aldolase, EC 4.1.2.13
   D-Fructose 1,6-bisphosphate <-> Dihydroxyacetone phosphate + Glyceraldehyde 3-phosphate  (cytosol)
   Genes: 288681.15.5326_5.peg

6. Triose-Phosphate Isomerase, EC 5.3.1.1
   Dihydroxyacetone phosphate <-> Glyceraldehyde 3-phosphate  (cytosol)
   Genes: 288681.15.5107_45.peg

7. glyceraldehyde-3-phosphate dehydrogenase (NADP+) irreversible
   Glyceraldehyde 3-phosphate + H2O + NADP+ -> 3-Phospho-D-glycerate + 2 H+ + NADPH  (cytosol)
   Genes: BF28_RS26610

8. Phosphoglycerate Kinase, EC 2.7.2.3
   3-Phospho-D-glycerate + ATP <-> 3-Phospho-D-glyceroyl phosphate + ADP  (cytosol)
   Genes: 288681.15.5108_30.peg

9. Diphosphoglyceromutase, EC 5.4.2.4
   3-Phospho-D-glyceroyl phosphate <-> 2,3-bisphosphonato-D-glycerate(5-) + H+  (cytosol)
   Genes: BF28_RS09625

10. Glyceraldehyde-3-Phosphate Dehydrogenase, EC 1.2.1.12, 1.2.1.59
   Glyceraldehyde 3-phosphate + NAD+ + phosphate <-> 3-Phospho-D-glyceroyl phosphate + H+ + NADH  (cytosol)

11. D-Glyceraldehyde-3-phosphate:NADP+ oxidoreductase(phosphorylating), EC 1.2.1.13, 1.2.1.59
   Glyceraldehyde 3-phosphate + NADP+ + phosphate <-> 3-Phospho-D-glyceroyl phosphate + H+ + NADPH  (cytosol)
   Genes: 288681.15.792_12.peg

12. Phosphoglycerate Mutase, EC 5.4.2.1, 5.4.2.11, 5.4.2.12
   D-Glycerate 2-phosphate <-> 3-Phospho-D-glycerate  (cytosol)
   Genes: 288681.15.2360_33.peg or 288681.15.5106_34.peg

13. Fructose-Bisphosphatase, EC 3.1.3.11
   D-Fructose 1,6-bisphosphate + H2O -> D-Fructose 6-phosphate + phosphate  (cytosol)
   Genes: 288681.15.4961_10.peg or 288681.15.5323_10.peg

14. Glucose-6-Phosphate Isomerase, EC 5.3.1.9
   D-Glucose 6-phosphate <-> D-Fructose 6-phosphate  (cytosol)
   Genes: 288681.15.4902_27.peg

15. Phosphoglucomutase, EC 5.4.2.2, 5.4.2.5, 5.4.2.8
   D-Glucose 1-phosphate <-> D-Glucose 6-phosphate  (cytosol)
   Genes: WP_001104187.1

16. Salicin 6 phosphate glucohydrolase, EC 3.2.1.86
   H2O + Salicin 6-phosphate -> 2-(Hydroxymethyl)phenol + beta-D-glucose 6-phosphate  (cytosol)
   Genes: (BF28_RS26035 or WP_000048736.1 or WP_000145773.1 or BF28_RS04930) or (WP_000145773.1 or BF28_RS26035 or WP_000048736.1 or BF28_RS04930)

17. Arbutin 6-phosphate glucohydrolase, EC 3.2.1.86
   Arbutin 6-phosphate + H2O -> D-Glucose 6-phosphate + Hydroquinone  (cytosol)
   Genes: WP_000145773.1 or BF28_RS26035 or WP_000048736.1 or BF28_RS04930

18. Arbutin 6-phosphate glucohydrolase, EC 3.2.1.86
   Arbutin 6-phosphate + H2O -> beta-D-glucose 6-phosphate + Hydroquinone  (cytosol)
   Genes: (BF28_RS04930 or WP_000145773.1 or BF28_RS26035 or WP_000048736.1) or (BF28_RS04930 or WP_000145773.1 or WP_000048736.1 or BF28_RS26035)

19. alcohol dehydrogenase (ethanol), EC 1.1.1.1, 1.1.1.71
   Ethanol + NAD+ <-> Acetaldehyde + H+ + NADH  (cytosol)
   Genes: (WP_000546075.1 or WP_000645232.1 or WP_000644546.1 or WP_000437349.1 or BF28_RS09100 or BF28_RS18060 or WP_001158495.1 or BF28_RS19840) or (BF28_RS09100 or WP_000644546.1 or WP_000437349.1 or WP_000645232.1 or BF28_RS18060 or BF28_RS19840 or WP_001158495.1 or WP_000546075.1)

20. Aldehyde Dehydrogenase (Acetaldehyde, NAD), EC 1.2.1.3, 1.2.1.5
   Acetaldehyde + H2O + NAD+ -> Acetate + 2 H+ + NADH  (cytosol)
   Genes: BF28_RS13560 or WP_000716440.1 or WP_000080288.1 or WP_000116808.1 or BF28_RS24395

21. Acetyl Coenzyme A Synthetase, EC 6.2.1.1
   Acetate + ATP + CoA -> Acetyl-CoA + AMP + Diphosphate  (cytosol)
   Genes: BF28_RS07565

22. pyruvate dehydrogenase (dihydrolipoamide) reversible, EC 2.3.1.12
   S-Acetyldihydrolipoamide + CoA <-> Acetyl-CoA + dihydrolipoamide  (cytosol)
   Genes: BF28_RS11180 or BF28_RS17470

23. pyruvate dehydrogenase (dihydrolipoamide dehydrogenase), EC 1.8.1.4
   dihydrolipoamide + NAD+ -> H+ + lipoamide + NADH  (cytosol)
   Genes: BF28_RS10175 or BF28_RS11185 or BF28_RS17475

24. Thiamin diphosphate carboxylase
   Acetaldehyde + Thiamine diphosphate <-> Hydroxy ethyl Thiamin diphosphate  (cytosol)
   Genes: BF28_RS18880 or BF28_RS18880

25. aldehyde dehydrogenase D glyceraldehyde NAD
   D-Glyceraldehyde + H2O + NAD+ -> D-glycerate + 2 H+ + NADH  (cytosol)
   Genes: BF28_RS13560 or WP_000080288.1 or WP_000716440.1 or WP_000116808.1 or BF28_RS24395

26. 6-phospho-beta-glucosidase, EC 3.2.1.86
   6-Phospho-beta-D-glucosyl-(1,4)-D-glucose + H2O -> D-Glucose 6-phosphate + D-glucose  (cytosol)
   Genes: (BF28_RS04930 or WP_000145773.1 or WP_000048736.1 or BF28_RS26035) or (BF28_RS04930 or WP_000145773.1 or BF28_RS26035 or WP_000048736.1)

27. aldose 1-epimerase (glucose), reversible, EC 5.1.3.3
   beta D-glucose <-> D-glucose  (cytosol)
   Genes: BF28_RS02385

28. Hexokinase (D-Glucose:ATP), EC 2.7.1.1, 2.7.1.2
   ATP + D-glucose -> ADP + D-Glucose 6-phosphate + H+  (cytosol)
   Genes: BF28_RS09645 or WP_000521670.1 or WP_000391706.1

29. Enolase, EC 4.2.1.11
   D-Glycerate 2-phosphate <-> H2O + Phosphoenolpyruvate  (cytosol)
   Genes: 288681.15.5105_3.peg

30. Pyruvate Kinase, EC 2.7.1.40
   ADP + H+ + Phosphoenolpyruvate -> ATP + Pyruvate  (cytosol)
   Genes: 288681.15.3209_36.peg or 288681.15.4601_36.peg

31. L-Lactate Dehydrogenase, EC 1.1.1.27
   L-lactate + NAD+ <-> H+ + NADH + Pyruvate  (cytosol)
   Genes: (WP_000715339.1 or WP_000715326.1 or BF28_RS06465 or WP_000820657.1 or BF28_RS05840 or BF28_RS21445) or (BF28_RS21445 or BF28_RS05840 or WP_000820657.1 or BF28_RS06465 or WP_000715339.1 or WP_000715326.1)

32. phosphoenolpyruvate synthase, EC 2.7.9.2
   ATP + H2O + Pyruvate -> AMP + 2 H+ + Phosphoenolpyruvate + phosphate  (cytosol)
   Genes: BF28_RS15820 or WP_000094165.1

33. fructose-1-phosphate kinase, EC 2.7.1.56
   ATP + D-Fructose 1-phosphate -> ADP + D-Fructose 1,6-bisphosphate + H+  (cytosol)
   Genes: ((BF28_RS12460 or WP_000562121.1 or WP_000640769.1 or BF28_RS21955) and unknown gene) or (WP_000412624.1 or BF28_RS02380)

34. glucose-1-phosphate adenylyltransferase, EC 2.7.7.27
   ATP + D-Glucose 1-phosphate + H+ -> ADP alpha-D-glucoside(2-) + Diphosphate  (cytosol)
   Genes: BF28_RS06490 and (WP_000057611.1 or WP_000504149.1 or BF28_RS06485)

35. ATPD-glucose 6-phosphotransferase, EC 2.7.1.1
   ATP + beta D-glucose -> ADP + beta-D-glucose 6-phosphate + H+  (cytosol)
   Genes: BF28_RS09645 or WP_000521670.1 or WP_000391706.1

36. 3-Phospho-D-erythronate hydro-lyase
   3-Phospho-D-erythronate <-> H2O + Phosphoenol-4-deoxy-3-tetrulosonate  (cytosol)
   Genes: WP_000403264.1 or BF28_RS06560

37. Phosphofructokinase, EC 2.7.1.11
   ATP + D-Tagatose 6-phosphate -> ADP + H+ + D-Tagatose 1,6-biphosphate  (cytosol)
   Genes: (unknown gene and (BF28_RS21955 or WP_000640769.1 or WP_000562121.1 or BF28_RS12460)) or BF28_RS07930 or (BF28_RS03365 or WP_000148224.1 or BF28_RS03370) or (BF28_RS02380 or WP_000412624.1)

Genes: BF28_RS04930, WP_000048736.1, BF28_RS26035, WP_000145773.1, BF28_RS07565, WP_000546075.1, WP_000645232.1, WP_000644546.1, WP_000437349.1, BF28_RS09100, BF28_RS18060, WP_001158495.1, BF28_RS19840, BF28_RS13560, WP_000716440.1, WP_000080288.1, WP_000116808.1, BF28_RS24395, BF28_RS09625, BF28_RS26610, 288681.15.5105_3.peg, 288681.15.5326_5.peg, 288681.15.4961_10.peg, 288681.15.5323_10.peg, BF28_RS12460, WP_000562121.1, WP_000640769.1, BF28_RS21955, WP_000412624.1, BF28_RS02380, BF28_RS06320, WP_000103658.1, BF28_RS02385, 288681.15.792_12.peg, BF28_RS06490, WP_000057611.1, WP_000504149.1, BF28_RS06485, BF28_RS09645, WP_000521670.1, WP_000391706.1, WP_000715339.1, WP_000715326.1, BF28_RS06465, WP_000820657.1, BF28_RS05840, BF28_RS21445, BF28_RS11180, BF28_RS17470, BF28_RS10175, BF28_RS11185, BF28_RS17475, WP_000403264.1, BF28_RS06560, 288681.15.4602_22.peg, BF28_RS07930, BF28_RS03365, WP_000148224.1, BF28_RS03370, 288681.15.4902_27.peg, 288681.15.5108_30.peg, 288681.15.2360_33.peg, 288681.15.5106_34.peg, WP_001104187.1, BF28_RS15820, WP_000094165.1, 288681.15.3209_36.peg, 288681.15.4601_36.peg, BF28_RS18880, 288681.15.5107_45.peg

Subsystem: Glycolysis/gluconeogenesis